KBase model GCF_000196835.1: Pentose and glucuronate interconversions
Organism: Amycolatopsis mediterranei U32
10 reactions and 11 genes.
The model file names no subsystems; reactions are grouped by the subsystem or pathway that their identifiers have in BiGG, VMH, KEGG or MetaCyc, so a group may be only a fragment of its pathway.

reaction | equation | compartment | EC | gene rule | PMID
rxn01114_c0: ATP:D-ribulose 5-phosphotransferase | ATP + D-Ribulose <=> ADP + H+ + D-Ribulose5-phosphate | cytosol | 2.7.1.16, 2.7.1.47 | AMED_4402 | -
rxn01044_c0: D-xylose aldose-ketose-isomerase | Xylose <=> D-Lyxulose | cytosol | 5.3.1.5 | AMED_6776 | -
rxn01199_c0: ATP:D-xylulose 5-phosphotransferase | ATP + D-Lyxulose <=> ADP + H+ + D-Xylulose5-phosphate | cytosol | 2.7.1.17 | AMED_0739 | -
rxn04082_c0: L-ribulose-5-phosphate 4-epimerase | L-ribulose-5-phosphate <=> D-Xylulose5-phosphate | cytosol | 5.1.3.4 | AMED_4403 | -
rxn00213_c0: UTP:alpha-D-glucose-1-phosphate uridylyltransferase | UTP + Glucose-1-phosphate <=> PPi + UDP-glucose | cytosol | 2.7.7.9 | AMED_8311 | -
rxn00196_c0: 2,5-dioxopentanoate:NADP+ 5-oxidoreductase | H2O + NADP + 2,5-Dioxopentanoate => NADPH + 2-Oxoglutarate + 2 H+ | cytosol | 1.2.1.26, 1.2.1.3 | AMED_5971 | -
rxn01390_c0: ATP:L-xylulose 1-phosphotransferase | ATP + L-Lyxulose <=> ADP + H+ + L-Xylulose 1-phosphate | cytosol | 2.7.1.5 | AMED_4547 | -
rxn01291_c0: L-Arabitol:NADP+ 1-oxidoreductase | NADP + L-Lyxitol <=> NADPH + H+ + L-Arabinose | cytosol | 1.1.1.21 | AMED_5764 and AMED_6780 and AMED_4977 | -
rxn01292_c0: L-Arabinose aldose-ketose-isomerase | L-Arabinose <=> L-Ribulose | cytosol | 5.3.1.4 | AMED_4404 | -
rxn01763_c0: ATP:L-ribulose 5-phosphotransferase | ATP + L-Ribulose <=> ADP + H+ + L-ribulose-5-phosphate | cytosol | 2.7.1.16 | AMED_4402 | -

Genes: AMED_0739, AMED_4403, AMED_4402, AMED_4404, AMED_6776, AMED_8311, AMED_5971, AMED_4547, AMED_5764, AMED_6780, AMED_4977